One subsystem of Path2Models BMID000000142234, a genome-scale metabolic model of Mannheimia haemolytica M42548: 14 reactions and 13 genes.
The model assigns no subsystems; reactions are grouped by the KEGG pathway of their KEGG reaction, so a group may be only a fragment of its pathway. Arrows are two-way because the pipeline did not curate directions.

1. glycerone-phosphate phosphate-lyase (methylglyoxal-forming), EC 4.2.3.3
   methylglyoxal + phosphate <=> glycerone phosphate  (intracellular)
   Genes: MHH_c09250

2. Acetyl-CoA:carbon-dioxide ligase (ADP-forming), EC 6.4.1.2
   H(+) + malonyl-CoA(5-) + ADP + phosphate <=> acetyl-CoA(4-) + ATP + bicarbonate  (intracellular)
   Genes: MHH_c04080 or MHH_c08050 or MHH_c08060 or MHH_c20070

3. 3-Oxopropanoate:NAD+ oxidoreductase (decarboxylating, CoA-acetylating), EC 1.2.1.-, 1.2.1.18, 1.2.1.27
   CoA + 3-oxopropanoate + NAD(+) <=> NADH(2-) + CO(2) + acetyl-CoA(4-)  (intracellular)
   Genes: MHH_c07800

4. 3-Oxopropanoate:NADP+ oxidoreductase (decarboxylating, CoA-acetylating), EC 1.2.1.-, 1.2.1.18
   CO(2) + acetyl-CoA(4-) + NADPH <=> CoA + 3-oxopropanoate + NADP(+)  (intracellular)
   Genes: MHH_c07800

5. 3-oxopropanoate:NADP+ oxidoreductase (CoA-malonylating), EC 1.2.1.-, 1.2.1.18, 1.2.1.75
   H(+) + malonyl-CoA(5-) + NADPH <=> CoA + 3-oxopropanoate + NADP(+)  (intracellular)
   Genes: MHH_c07800

6. (S)-Methylmalonate semialdehyde:NAD+ oxidoreductase (CoA-propanoylating), EC 1.2.1.27
   CoA + NAD(+) + (S)-methylmalonate semialdehyde <=> NADH(2-) + CO(2) + propionyl-CoA(4-)  (intracellular)
   Genes: MHH_c07800

7. Propane-1,2-diol:NAD+ oxidoreductase, EC 1.1.1.77
   H(+) + NADH(2-) + (S)-lactaldehyde <=> propane-1,2-diol + NAD(+)  (intracellular)
   Genes: MHH_c06200

8. 3-Oxopropanoate:NAD+ oxidoreductase (decarboxylating, CoA-acetylating), EC 1.2.1.18
   H(+) + NADH(2-) + (R)-methylmalonyl-CoA(5-) <=> CoA + NAD(+) + (S)-methylmalonate semialdehyde  (intracellular)
   Genes: MHH_c07800

9. propanoyl-CoA:phosphate propanoyltransferase, EC 2.3.1.8, 2.3.1.n10
   CoA + propanoyl phosphate <=> propionyl-CoA(4-) + phosphate  (intracellular)
   Genes: MHH_c20510

10. propanoyl-CoA:formate C-propanoyltransferase, EC 2.3.1.54
   formate + propionyl-CoA(4-) <=> CoA + 2-oxobutanoate  (intracellular)
   Genes: MHH_c11930

11. (2S,3R)-3-Hydroxybutane-1,2,3-tricarboxylate hydro-lyase, EC 4.2.1.99
   (2S,3R)-3-hydroxybutane-1,2,3-tricarboxylate <=> (Z)-but-2-ene-1,2,3-tricarboxylate + H2O  (intracellular)
   Genes: MHH_c20260

12. ATP:propanoate phosphotransferase, EC 2.7.2.1, 2.7.2.15
   ATP + propionate <=> propanoyl phosphate + ADP  (intracellular)
   Genes: MHH_c20500

13. Succinate:CoA ligase (ADP-forming), EC 6.2.1.4, 6.2.1.5
   ADP + phosphate + succinyl-CoA(5-) <=> CoA + succinate(2-) + ATP  (intracellular)
   Genes: MHH_c18260 or MHH_c18270

14. Succinate:CoA ligase (GDP-forming), EC 6.2.1.4
   H(+) + CoA + succinate(2-) + GTP <=> GDP(2-) + phosphate + succinyl-CoA(5-)  (intracellular)
   Genes: MHH_c18260 or MHH_c18270

Subsystem: Propanoate metabolism